2420308.3 (emmamglass/PATHGENN): Selenocompound metabolism
Organism: Streptococcus sp. FDAARGOS_520
6 reactions and 18 genes.
The model file names no subsystems; reactions are grouped by the subsystem or pathway that their identifiers have in BiGG, VMH, KEGG or MetaCyc, so a group may be only a fragment of its pathway.
Gene identifiers with a prefix, such as mkn:MKAN_27165, appear to be sequence matches in KEGG and can belong to other species.

1. Hydrogen selenide:NADP+ oxidoreductase, EC 1.8.1.-, 1.8.1.9
   Selenite + 3 NADPH + 4 H+ <=> Selenide + 3 H2O + 3 NADP  (cytosol)
   Genes: mkn:MKAN_27165 or mhad:B586_16720 or sag:SAG0294 or taci:TDSAC_0959 or bprc:D521_1445 or mcl:MCCL_1130

2. Selenide,Water Dikinase, EC 2.7.9.3
   H2O + ATP + Selenide <=> Selenophosphate + Phosphate + AMP + H+  (cytosol)
   Genes: lep:Lepto7376_0714

3. methaneselenol:NADP+ oxidoreductase, EC 1.8.1.9
   Methylselenic acid + 2 NADPH + 3 H+ <=> Methaneselenol + 2 H2O + 2 NADP  (cytosol)
   Genes: mkn:MKAN_27165 or mhad:B586_16720 or sag:SAG0294 or taci:TDSAC_0959 or bprc:D521_1445 or mcl:MCCL_1130

4. ATP:selenate adenylyltransferase, EC 2.7.7.4
   Selenate + ATP <=> PPi + Adenylylselenate  (cytosol)
   Genes: mym:A176_004709 or fer:FNB15_04195 or rpd:RPD_1153 or gur:Gura_3828 or cfm:BJL90_12025 or xau:Xaut_1400

5. Selenocystathionine L-homocysteine-lyase (deaminating), EC 4.4.1.8
   Selenocystathionine + H2O <=> NH3 + Pyruvate + Selenohomocysteine  (cytosol)
   Genes: sag:SAG1587 or fia:NA23_01565

6. 5-methyltetrahydropteroyltri-L-glutamate:L-selenohomocysteine Se-methyltransferase, EC 2.1.1.13, 2.1.1.14
   Selenohomocysteine + 5-Methyltetrahydropteroyltri-L-glutamate <=> Selenomethionine + Tetrahydropteroyltri-L-glutamate  (cytosol)
   Genes: sag:SAG2049 or daa:AKL17_2636 or sagr:SAIL_20510